A KEGG organism pathway
Organism: Micromonospora cathayae (Prokaryotes > Bacteria > Actinomycetota > Micromonospora)
The steps and any description are KEGG's general ones. This genome's genes are matched to them by orthology.
Only part of this genome's gene assignments is listed here. (part 3 of 4)

Further reactions:
* 5-Amino-6-(5'-phosphoribosylamino)uracil <=> 5-Amino-6-(5'-phospho-D-ribitylamino)uracil. 5-Amino-6-(5'-phospho-D-ribitylamino)uracil + NADP+ <=> 5-Amino-6-(5'-phosphoribosylamino)uracil + NADPH + H+ (R03458, EC 1.1.1.193). Catalysed by diaminohydroxyphosphoribosylaminopyrimidine deaminase / 5-amino-6-(5-phosphoribosylamino)uracil reductase: ribD.
* 5-Amino-6-(1-D-ribitylamino)uracil + L-3,4-Dihydroxybutan-2-one 4-phosphate <=> 6,7-Dimethyl-8-(D-ribityl)lumazine. 5-Amino-6-(1-D-ribitylamino)uracil + L-3,4-Dihydroxybutan-2-one 4-phosphate <=> 6,7-Dimethyl-8-(D-ribityl)lumazine + 2 H2O + Orthophosphate (R04457, EC 2.5.1.78). Catalysed by 6,7-dimethyl-8-ribityllumazine synthase: ribH (PVK37_17810).
* Aminoimidazole ribotide <=> 4-Amino-2-methyl-5-(phosphooxymethyl)pyrimidine. Aminoimidazole ribotide + S-Adenosyl-L-methionine <=> 4-Amino-2-methyl-5-(phosphooxymethyl)pyrimidine + 5'-Deoxyadenosine + L-Methionine + Formate + CO (R03472, EC 4.1.99.17). Catalysed by phosphomethylpyrimidine synthase: thiC (PVK37_02315).
* 4-Amino-2-methyl-5-(phosphooxymethyl)pyrimidine <=> 4-Amino-5-hydroxymethyl-2-methylpyrimidine diphosphate. ATP + 4-Amino-2-methyl-5-(phosphooxymethyl)pyrimidine <=> ADP + 4-Amino-5-hydroxymethyl-2-methylpyrimidine diphosphate (R04509, EC 2.7.4.7). Catalysed by hydroxymethylpyrimidine/phosphomethylpyrimidine kinase: thiD (PVK37_02320).
* D-Xylulose <=> D-Xylulose 5-phosphate. ATP + D-Xylulose <=> ADP + D-Xylulose 5-phosphate (R01639, EC 2.7.1.17). Catalysed by xylulokinase: PVK37_25435.
* L-Homoserine <=> O-Phospho-L-homoserine. ATP + L-Homoserine <=> ADP + O-Phospho-L-homoserine (R01771, EC 2.7.1.39). Catalysed by homoserine kinase: thrB (PVK37_00690).
* L-Cystathionine <=> L-Homocysteine. L-Cystathionine + H2O <=> L-Homocysteine + Ammonia + Pyruvate (R01286, EC 4.4.1.13). Catalysed by cysteine-S-conjugate beta-lyase: PVK37_25155.
* L-Homocysteine <=> L-Methionine. 5-Methyltetrahydrofolate + L-Homocysteine <=> Tetrahydrofolate + L-Methionine (R00946, EC 2.1.1.13). Catalysed by 5-methyltetrahydrofolate--homocysteine methyltransferase: metH (PVK37_20705).
* Phenylacetyl-CoA <=> 2-(1,2-Epoxy-1,2-dihydrophenyl)acetyl-CoA. Phenylacetyl-CoA + Oxygen + NADPH + H+ <=> 2-(1,2-Epoxy-1,2-dihydrophenyl)acetyl-CoA + H2O + NADP+ (R09838, EC 1.14.13.149). Catalysed by ring-1,2-phenylacetyl-CoA epoxidase subunit PaaA: paaA (PVK37_07900); ring-1,2-phenylacetyl-CoA epoxidase subunit PaaB: paaB (PVK37_07905); ring-1,2-phenylacetyl-CoA epoxidase subunit PaaC: paaC (PVK37_07910); ring-1,2-phenylacetyl-CoA epoxidase subunit PaaD: paaJ (PVK37_07915); ring-1,2-phenylacetyl-CoA epoxidase subunit PaaE: paaK (PVK37_07920).
* Coproporphyrinogen III <=> Coproporphyrin III. Coproporphyrinogen III + 3 Oxygen <=> Coproporphyrin III + 3 Hydrogen peroxide (R04178, EC 1.3.3.15). Catalysed by protoporphyrinogen/coproporphyrinogen III oxidase: hemG.
* 3-Hydroxy-L-kynurenine <=> 3-Hydroxyanthranilate. 3-Hydroxy-L-kynurenine + H2O <=> 3-Hydroxyanthranilate + L-Alanine (R02668, EC 3.7.1.3). Catalysed by kynureninase: kynU (PVK37_22570).
* Glycine <=> Iminoglycine. Glycine + Oxygen <=> Iminoglycine + Hydrogen peroxide (R07463, EC 1.4.3.19). Catalysed by glycine oxidase: thiO (PVK37_02340).
* (2S,3R)-3-Hydroxybutane-1,2,3-tricarboxylate <=> Succinate. (2S,3R)-3-Hydroxybutane-1,2,3-tricarboxylate <=> Pyruvate + Succinate (R00409, EC 4.1.3.30). Catalysed by isocitrate/methylisocitrate lyase: aceA.
* 4-Methyl-2-oxopentanoate + Thiamin diphosphate <=> 3-Methyl-1-hydroxybutyl-ThPP + CO2 (R07601, EC 1.2.4.4). Catalysed by 2-oxoisovalerate dehydrogenase E1 component subunit alpha: pdhA (PVK37_06790), pdhA (PVK37_21460).
* 3-Methyl-1-hydroxybutyl-ThPP + Enzyme N6-(lipoyl)lysine <=> [Dihydrolipoyllysine-residue (2-methylpropanoyl)transferase] S-(3-methylbutanoyl)dihydrolipoyllysine + Thiamin diphosphate (R07602, EC 1.2.4.4). Catalysed by 2-oxoisovalerate dehydrogenase E1 component subunit alpha: pdhA.
* [Dihydrolipoyllysine-residue (2-methylpropanoyl)transferase] S-(3-methylbutanoyl)dihydrolipoyllysine <=> 3-Methylbutanoyl-CoA + Enzyme N6-(dihydrolipoyl)lysine. 3-Methylbutanoyl-CoA + Enzyme N6-(dihydrolipoyl)lysine <=> CoA + [Dihydrolipoyllysine-residue (2-methylpropanoyl)transferase] S-(3-methylbutanoyl)dihydrolipoyllysine (R04097, EC 2.3.1.168). Catalysed by 2-oxoisovalerate dehydrogenase E2 component (dihydrolipoyl transacylase): PVK37_21470.
* 3-Methylglutaconyl-CoA <=> (S)-3-Hydroxy-3-methylglutaryl-CoA. (S)-3-Hydroxy-3-methylglutaryl-CoA <=> 3-Methylglutaconyl-CoA + H2O (R02085, EC 4.2.1.18). Catalysed by methylglutaconyl-CoA hydratase: PVK37_24940, PVK37_30960.
* Indoleglycerol phosphate <=> Indole. Indoleglycerol phosphate <=> Indole + D-Glyceraldehyde 3-phosphate (R02340, EC 4.2.1.20). Catalysed by tryptophan synthase alpha chain: trpA (PVK37_28225).
* Pantetheine 4'-phosphate <=> Dephospho-CoA. ATP + Pantetheine 4'-phosphate <=> Diphosphate + Dephospho-CoA (R03035, EC 2.7.7.3). Catalysed by pantetheine-phosphate adenylyltransferase: coaD (PVK37_13890).
* 2-Dehydro-3-deoxy-D-arabino-heptonate 7-phosphate <=> 3-Dehydroquinate. 2-Dehydro-3-deoxy-D-arabino-heptonate 7-phosphate <=> 3-Dehydroquinate + Orthophosphate (R03083, EC 4.2.3.4). Catalysed by 3-dehydroquinate synthase: aroB (PVK37_17655).
* 3-Dehydroquinate <=> 3-Dehydroshikimate. 3-Dehydroquinate <=> 3-Dehydroshikimate + H2O (R03084, EC 4.2.1.10). Catalysed by 3-dehydroquinate dehydratase II: aroQ (PVK37_17660).
* Shikimate 3-phosphate <=> 5-O-(1-Carboxyvinyl)-3-phosphoshikimate. Phosphoenolpyruvate + Shikimate 3-phosphate <=> Orthophosphate + 5-O-(1-Carboxyvinyl)-3-phosphoshikimate (R03460, EC 2.5.1.19). Catalysed by 3-phosphoshikimate 1-carboxyvinyltransferase: aroA (PVK37_01250).
* 5-O-(1-Carboxyvinyl)-3-phosphoshikimate <=> Chorismate. 5-O-(1-Carboxyvinyl)-3-phosphoshikimate <=> Chorismate + Orthophosphate (R01714, EC 4.2.3.5). Catalysed by chorismate synthase: aroC (PVK37_17635).
* Acetate <=> Acetyl-CoA. ATP + Acetate + CoA <=> AMP + Diphosphate + Acetyl-CoA (R00235, EC 6.2.1.1). Catalysed by acetyl-CoA synthetase: acs (PVK37_08150).
* 5,10-Methylenetetrahydrofolate <=> 5-Methyltetrahydrofolate. 5-Methyltetrahydrofolate + NAD+ <=> 5,10-Methylenetetrahydrofolate + NADH + H+ (R07168, EC 1.5.1.54). Catalysed by methylenetetrahydrofolate reductase (NADH): metF (PVK37_28655).
* 2-Oxo-3-hydroxy-4-phosphobutanoate <=> O-Phospho-4-hydroxy-L-threonine. O-Phospho-4-hydroxy-L-threonine + 2-Oxoglutarate <=> 2-Oxo-3-hydroxy-4-phosphobutanoate + L-Glutamate (R05085, EC 2.6.1.52). Catalysed by phosphoserine aminotransferase: serC (PVK37_08730).
* Pyridoxine phosphate <=> Pyridoxal phosphate. Pyridoxine phosphate + Oxygen <=> Hydrogen peroxide + Pyridoxal phosphate (R00278, EC 1.4.3.5). Catalysed by pyridoxamine 5'-phosphate oxidase: pdxH (PVK37_08740).
* 2-Dehydro-3-deoxy-6-phospho-D-gluconate <=> D-Glyceraldehyde 3-phosphate + Pyruvate (R05605, EC 4.1.2.14). Catalysed by 2-dehydro-3-deoxyphosphogluconate aldolase / (4S)-4-hydroxy-2-oxoglutarate aldolase: eda (PVK37_24630).
* D-Galactonate <=> 2-Dehydro-3-deoxy-D-galactonate. D-Galactonate <=> 2-Dehydro-3-deoxy-D-galactonate + H2O (R03033, EC 4.2.1.6). Catalysed by galactonate dehydratase: PVK37_21000, PVK37_25880.
* Inosine <=> Hypoxanthine. Inosine + Orthophosphate <=> Hypoxanthine + alpha-D-Ribose 1-phosphate (R01863, EC 2.4.2.1). Catalysed by purine-nucleoside phosphorylase: deoD.
* Hypoxanthine <=> Xanthine. Hypoxanthine + NAD+ + H2O <=> Xanthine + NADH + H+ (R01768, EC 1.17.1.4). Catalysed by xanthine dehydrogenase YagR molybdenum-binding subunit: PVK37_09445.
* Xanthine <=> Urate. Xanthine + NAD+ + H2O <=> Urate + NADH + H+ (R02103, EC 1.17.1.4). Catalysed by xanthine dehydrogenase YagR molybdenum-binding subunit: PVK37_09445.
* Thiamin monophosphate <=> Thiamine. Thiamin monophosphate + H2O <=> Thiamine + Orthophosphate (R02135, EC 3.1.3.100). Catalysed by ribosome biogenesis GTPase / thiamine phosphate phosphatase: rsgA (PVK37_01255), rsgA (PVK37_27840).
* 2-trans,6-trans-Farnesal <=> Farnesoic acid. 2-trans,6-trans-Farnesal + NAD+ + H2O <=> Farnesoic acid + NADH + H+ (R08146, EC 1.2.1.3). Catalysed by aldehyde dehydrogenase (NAD+): PVK37_10540.
* Orotate + 5-Phospho-alpha-D-ribose 1-diphosphate <=> Orotidine 5'-phosphate. Orotidine 5'-phosphate + Diphosphate <=> Orotate + 5-Phospho-alpha-D-ribose 1-diphosphate (R01870, EC 2.4.2.10). Catalysed by orotate phosphoribosyltransferase: pyrE (PVK37_06920).
* Orotidine 5'-phosphate <=> UMP. Orotidine 5'-phosphate <=> UMP + CO2 (R00965, EC 4.1.1.23). Catalysed by orotidine-5'-phosphate decarboxylase: pyrF (PVK37_17715).
* 7,8-Diaminononanoate <=> Dethiobiotin. ATP + 7,8-Diaminononanoate + CO2 <=> ADP + Orthophosphate + Dethiobiotin (R03182, EC 6.3.3.3). Catalysed by dethiobiotin synthetase: bioD (PVK37_15385).
* Dethiobiotin <=> Biotin. Dethiobiotin + Sulfur donor + 2 S-Adenosyl-L-methionine + 2 e- + 2 H+ <=> Biotin + 2 L-Methionine + 2 5'-Deoxyadenosine (R01078, EC 2.8.1.6). Catalysed by biotin synthase: bioB (PVK37_15375).
* 7,8-Dihydroneopterin 3'-triphosphate <=> 6-Pyruvoyltetrahydropterin. 7,8-Dihydroneopterin 3'-triphosphate <=> 6-Pyruvoyltetrahydropterin + Triphosphate (R04286, EC 4.2.3.12). Catalysed by 6-pyruvoyltetrahydropterin/6-carboxytetrahydropterin synthase: queD.
* 3-[(1-Carboxyvinyl)oxy]benzoate <=> 6-Amino-6-deoxyfutalosine. S-Adenosyl-L-methionine + 3-[(1-Carboxyvinyl)oxy]benzoate + H2O <=> 6-Amino-6-deoxyfutalosine + L-Methionine + HCO3- (R10667, EC 2.5.1.120). Catalysed by aminodeoxyfutalosine synthase: mqnE (PVK37_07825).
* Dehypoxanthine futalosine <=> Cyclic dehypoxanthine futalosine. Dehypoxanthine futalosine + S-Adenosyl-L-methionine <=> Cyclic dehypoxanthine futalosine + 5'-Deoxyadenosine + L-Methionine (R08588, EC 1.21.98.1). Catalysed by cyclic dehypoxanthinyl futalosine synthase: mqnC (PVK37_07960).
* N-(5-Phospho-D-ribosyl)anthranilate <=> 1-(2-Carboxyphenylamino)-1-deoxy-D-ribulose 5-phosphate (R03509, EC 5.3.1.24). Catalysed by phosphoribosyl isomerase A: priA.
* 1-(2-Carboxyphenylamino)-1-deoxy-D-ribulose 5-phosphate <=> Indoleglycerol phosphate. 1-(2-Carboxyphenylamino)-1-deoxy-D-ribulose 5-phosphate <=> Indoleglycerol phosphate + CO2 + H2O (R03508, EC 4.1.1.48). Catalysed by indole-3-glycerol phosphate synthase: trpC (PVK37_28235).
* Indoleglycerol phosphate <=> L-Tryptophan. L-Serine + Indoleglycerol phosphate <=> L-Tryptophan + D-Glyceraldehyde 3-phosphate + H2O (R02722, EC 4.2.1.20). Catalysed by tryptophan synthase alpha chain: trpA.
* L-Arginine <=> L-Ornithine + Urea. L-Arginine + H2O <=> L-Ornithine + Urea (R00551, EC 3.5.3.1). Catalysed by arginase: PVK37_18280.
* D-Glucuronate <=> D-Fructuronate (R01482, EC 5.3.1.12). Catalysed by glucuronate isomerase: uxaC (PVK37_20170).
* D-glycero-beta-D-manno-Heptose 7-phosphate <=> D-glycero-beta-D-manno-Heptose 1,7-bisphosphate. ATP + D-glycero-beta-D-manno-Heptose 7-phosphate <=> ADP + D-glycero-beta-D-manno-Heptose 1,7-bisphosphate (R05646, EC 2.7.1.167). Catalysed by D-beta-D-heptose 7-phosphate kinase / D-beta-D-heptose 1-phosphate adenosyltransferase: rfaE2 (PVK37_08520).
* D-glycero-beta-D-manno-Heptose 1-phosphate <=> ADP-D-glycero-beta-D-manno-heptose. ATP + D-glycero-beta-D-manno-Heptose 1-phosphate <=> Diphosphate + ADP-D-glycero-beta-D-manno-heptose (R05644, EC 2.7.7.70). Catalysed by D-beta-D-heptose 7-phosphate kinase / D-beta-D-heptose 1-phosphate adenosyltransferase: rfaE2.
* L-Tyrosine <=> 3-(4-Hydroxyphenyl)pyruvate. L-Tyrosine + 2-Oxoglutarate <=> 3-(4-Hydroxyphenyl)pyruvate + L-Glutamate (R00734, EC 2.6.1.9). Catalysed by histidinol-phosphate aminotransferase: hisC.
* 4-Fumarylacetoacetate <=> Acetoacetate + Fumarate. Acetoacetate + Fumarate <=> 4-Fumarylacetoacetate + H2O (R01364, EC 3.7.1.2). Catalysed by fumarylacetoacetase: fahA (PVK37_04225).
* O-Phospho-L-homoserine <=> L-Threonine. O-Phospho-L-homoserine + H2O <=> L-Threonine + Orthophosphate (R01466, EC 4.2.3.1). Catalysed by threonine synthase: thrC (PVK37_00705), PVK37_16895.
* Dephospho-CoA <=> CoA. ATP + Dephospho-CoA <=> ADP + CoA (R00130, EC 2.7.1.24). Catalysed by dephospho-CoA kinase: coaE (PVK37_27970).
* D-Galacturonate <=> D-Tagaturonate (R01983, EC 5.3.1.12). Catalysed by glucuronate isomerase: uxaC.
* GTP <=> (8S)-3',8-Cyclo-7,8-dihydroguanosine 5'-triphosphate. GTP + S-Adenosyl-L-methionine + Reduced acceptor <=> (8S)-3',8-Cyclo-7,8-dihydroguanosine 5'-triphosphate + 5'-Deoxyadenosine + L-Methionine + Acceptor (R09394, EC 4.1.99.22). Catalysed by GTP 3',8-cyclase: moaA (PVK37_05920).
* (8S)-3',8-Cyclo-7,8-dihydroguanosine 5'-triphosphate <=> Precursor Z. (8S)-3',8-Cyclo-7,8-dihydroguanosine 5'-triphosphate + H2O <=> Precursor Z + Diphosphate (R11372, EC 4.6.1.17). Catalysed by cyclic pyranopterin monophosphate synthase: moaC (PVK37_05985).
* 8-Amino-7-(carboxyamino)nonanoate <=> Dethiobiotin. 8-Amino-7-(carboxyamino)nonanoate + ATP <=> Dethiobiotin + ADP + Orthophosphate (R12934, EC 6.3.3.3). Catalysed by dethiobiotin synthetase: bioD.
* D-Glucose 1-phosphate <=> dTDP-glucose. dTTP + D-Glucose 1-phosphate <=> Diphosphate + dTDP-glucose (R02328, EC 2.7.7.24). Catalysed by glucose-1-phosphate thymidylyltransferase: rfbA (PVK37_23815).
* CDP-3,6-dideoxy-D-glucose <=> CDP-3,6-dideoxy-D-mannose (R04266, EC 5.1.3.10). Catalysed by CDP-paratose 2-epimerase: PVK37_06545.
* Agmatine <=> Putrescine. Agmatine + H2O <=> Putrescine + Urea (R01157, EC 3.5.3.11). Catalysed by agmatinase: speB (PVK37_11415).
* N4-Acetylaminobutanal <=> 4-Acetamidobutanoate. N4-Acetylaminobutanal + NAD+ + H2O <=> 4-Acetamidobutanoate + NADH + H+ (R05050, EC 1.2.1.3). Catalysed by aldehyde dehydrogenase (NAD+): PVK37_10540.
* Sulfate <=> Adenylyl sulfate. ATP + Sulfate <=> Diphosphate + Adenylyl sulfate (R00529, EC 2.7.7.4). Catalysed by sulfate adenylyltransferase subunit 1: cysN (PVK37_09805), cysN (PVK37_10285); sulfate adenylyltransferase subunit 2: cysD (PVK37_09800), cysD (PVK37_10280); sulfate adenylyltransferase: cysC (PVK37_01810).
* Sulfite <=> Hydrogen sulfide. Hydrogen sulfide + 6 Oxidized ferredoxin + 3 H2O <=> Sulfite + 6 Reduced ferredoxin + 6 H+ (R00859, EC 1.8.7.1). Catalysed by sulfite reductase (ferredoxin): PVK37_01175.
* (R)-2-Methylmalate <=> 2-Methylmaleate. (R)-2-Methylmalate <=> 2-Methylmaleate + H2O (R03896, EC 4.2.1.35). Catalysed by 3-isopropylmalate/(R)-2-methylmalate dehydratase large subunit: leuC; 3-isopropylmalate/(R)-2-methylmalate dehydratase small subunit: leuD.
* 2-Methylmaleate <=> D-erythro-3-Methylmalate. 2-Methylmaleate + H2O <=> D-erythro-3-Methylmalate (R03898, EC 4.2.1.35). Catalysed by 3-isopropylmalate/(R)-2-methylmalate dehydratase large subunit: leuC; 3-isopropylmalate/(R)-2-methylmalate dehydratase small subunit: leuD.
* 2-Oxo-2,3-dihydrofuran-5-acetate <=> 3-Oxoadipate. 2-Oxo-2,3-dihydrofuran-5-acetate + H2O <=> 3-Oxoadipate (R02991, EC 3.1.1.24). Catalysed by 3-oxoadipate enol-lactonase: PVK37_03500.
* UDP-2-acetamido-2,6-dideoxy-beta-L-talose <=> UDP-N-acetyl-beta-L-fucosamine (R10676, EC 5.1.3.28). Catalysed by UDP-N-acetyl-L-fucosamine synthase: wecB (PVK37_16275).
* 2,5-Dioxopentanoate <=> 2-Oxoglutarate. 2,5-Dioxopentanoate + NADP+ + H2O <=> 2-Oxoglutarate + NADPH + H+ (R00264, EC 1.2.1.3). Catalysed by aldehyde dehydrogenase (NAD+): PVK37_10540.
* (S)-1-Pyrroline-5-carboxylate <=> L-Proline. L-Proline + NAD+ <=> (S)-1-Pyrroline-5-carboxylate + NADH + H+ (R01248, EC 1.5.1.2). Catalysed by pyrroline-5-carboxylate reductase: proC.
* 4-Amino-5-hydroxymethyl-2-methylpyrimidine <=> 4-Amino-2-methyl-5-(phosphooxymethyl)pyrimidine. ATP + 4-Amino-5-hydroxymethyl-2-methylpyrimidine <=> ADP + 4-Amino-2-methyl-5-(phosphooxymethyl)pyrimidine (R03471, EC 2.7.1.49). Catalysed by hydroxymethylpyrimidine/phosphomethylpyrimidine kinase: thiD.
* 3-Phosphonooxypyruvate <=> O-Phospho-L-serine. O-Phospho-L-serine + 2-Oxoglutarate <=> 3-Phosphonooxypyruvate + L-Glutamate (R04173, EC 2.6.1.52). Catalysed by phosphoserine aminotransferase: serC.
* Prephenate <=> Phenylpyruvate. Prephenate <=> Phenylpyruvate + H2O + CO2 (R01373, EC 4.2.1.51). Catalysed by prephenate dehydratase: pheA (PVK37_05810).
* Phenylpyruvate <=> L-Phenylalanine. L-Phenylalanine + 2-Oxoglutarate <=> Phenylpyruvate + L-Glutamate (R00694, EC 2.6.1.9). Catalysed by histidinol-phosphate aminotransferase: hisC.
* 4-Aminobutanoate <=> Succinate semialdehyde. 4-Aminobutanoate + 2-Oxoglutarate <=> Succinate semialdehyde + L-Glutamate (R01648, EC 2.6.1.19). Catalysed by 4-aminobutyrate aminotransferase / (S)-3-amino-2-methylpropionate transaminase / 5-aminovalerate transaminase: gabT.
* alpha-D-Glucose 6-phosphate <=> D-Glucose 1-phosphate. D-Glucose 1-phosphate <=> alpha-D-Glucose 6-phosphate (R00959, EC 5.4.2.2). Catalysed by phosphoglucomutase: pgm (PVK37_16270).
* L-Arogenate <=> L-Phenylalanine. L-Arogenate <=> L-Phenylalanine + H2O + CO2 (R00691, EC 4.2.1.51). Catalysed by prephenate dehydratase: pheA.
* L-Glutamate 5-semialdehyde <=> L-Glutamate. L-Glutamate 5-semialdehyde + NADP+ + H2O <=> L-Glutamate + NADPH + H+ (R13148, EC 1.2.1.88). Catalysed by 1-pyrroline-5-carboxylate dehydrogenase: pruA (PVK37_11650).
* O-Acetyl-L-serine + Hydrogen sulfide <=> L-Cysteine. O-Acetyl-L-serine + Hydrogen sulfide <=> L-Cysteine + Acetate (R00897, EC 2.5.1.47). Catalysed by cysteine synthase: PVK37_25840.
* Nitrite <=> Ammonia. Ammonia + 3 NAD+ + 2 H2O <=> Nitrite + 3 NADH + 3 H+ (R00787, EC 1.7.1.15). Catalysed by nitrite reductase (NADH) large subunit: nirB (PVK37_02240).
* D-Glucose 1-phosphate <=> D-Glucose 6-phosphate (R08639, EC 5.4.2.2). Catalysed by phosphoglucomutase: pgm.
* UDP-N-acetyl-alpha-D-glucosamine <=> UDP-N-acetyl-D-mannosamine (R00420, EC 5.1.3.14). Catalysed by UDP-N-acetylglucosamine 2-epimerase (non-hydrolysing): wecB (PVK37_16105).
* Ubiquinone + NADH + H+ => Ubiquinol + NAD+. Ubiquinone + NADH + H+ + 4 H+ <=> Ubiquinol + NAD+ + 4 H+ (R11945, EC 7.1.1.2). Catalysed by NADH-quinone oxidoreductase subunit B: PVK37_02845; NADH-quinone oxidoreductase subunit D: PVK37_08005; NADH-quinone oxidoreductase subunit E: nuoE (PVK37_08010); NADH-quinone oxidoreductase subunit F: nuoF (PVK37_08015); NADH-quinone oxidoreductase subunit H: nuoH (PVK37_08025); NADH-quinone oxidoreductase subunit J: PVK37_02780; NADH-quinone oxidoreductase subunit K: nuoK (PVK37_02775), nuoK (PVK37_08040); NADH-quinone oxidoreductase subunit M: PVK37_02765.
* D-Ribose 5-phosphate + D-Glyceraldehyde 3-phosphate + L-Glutamine <=> Pyridoxal phosphate. D-Ribose 5-phosphate + D-Glyceraldehyde 3-phosphate + L-Glutamine <=> Pyridoxal phosphate + L-Glutamate + 3 H2O + Orthophosphate (R10089, EC 4.3.3.6). Catalysed by pyridoxal 5'-phosphate synthase pdxS subunit: pdxS (PVK37_17290); pyridoxal 5'-phosphate synthase pdxT subunit: pdxT (PVK37_17295).
* 2-Oxoadipate <=> Glutaryl-CoA. 2-Oxoadipate + CoA + NAD+ <=> Glutaryl-CoA + CO2 + NADH + H+ (R01933, EC 1.2.1.-). Catalysed by dihydrolipoyl dehydrogenase: lpdA.
* CoA <=> Acyl-carrier protein. CoA + Apo-[acyl-carrier protein] <=> Adenosine 3',5'-bisphosphate + Acyl-carrier protein (R01625, EC 2.7.8.-). Catalysed by 4'-phosphopantetheinyl transferase: PVK37_21285.
* 3-Oxopropanoate <=> beta-Alanine. beta-Alanine + 2-Oxoglutarate <=> 3-Oxopropanoate + L-Glutamate (R00908, EC 2.6.1.19). Catalysed by 4-aminobutyrate aminotransferase / (S)-3-amino-2-methylpropionate transaminase / 5-aminovalerate transaminase: gabT.
* Propanoyl-CoA <=> Propanoyl phosphate. Propanoyl-CoA + Orthophosphate <=> Propanoyl phosphate + CoA (R00921, EC 2.3.1.8). Catalysed by phosphate acetyltransferase: pta.
* Propanoyl-CoA <=> Enzyme N6-(S-propyldihydrolipoyl)lysine. Propanoyl-CoA + Enzyme N6-(dihydrolipoyl)lysine <=> CoA + Enzyme N6-(S-propyldihydrolipoyl)lysine (R10998, EC 2.3.1.168). Catalysed by 2-oxoisovalerate dehydrogenase E2 component (dihydrolipoyl transacylase): PVK37_21470.
* L-Glutamate <=> L-Glutamine. L-Glutamine + H2O <=> L-Glutamate + Ammonia (R00256, EC 3.5.1.2, 6.3.5.5). Catalysed by carbamoyl-phosphate synthase large subunit: carB; carbamoyl-phosphate synthase small subunit: carA; phosphoribosylformylglycinamidine synthase subunit PurQ / glutaminase: purQ.
* 2-Oxoglutarate <=> L-Glutamate. 2 L-Glutamate + NADP+ <=> L-Glutamine + 2-Oxoglutarate + NADPH + H+ (R00114, EC 1.4.1.13). Catalysed by glutamate synthase (NADPH) large chain: gltB.
* L-Glutamate <=> (S)-1-Pyrroline-5-carboxylate. (S)-1-Pyrroline-5-carboxylate + NAD+ + 2 H2O <=> L-Glutamate + NADH + H+ (R00707, EC 1.2.1.88). Catalysed by 1-pyrroline-5-carboxylate dehydrogenase: pruA.
* L-erythro-4-Hydroxyglutamate <=> L-1-Pyrroline-3-hydroxy-5-carboxylate. L-1-Pyrroline-3-hydroxy-5-carboxylate + NAD+ + 2 H2O <=> L-erythro-4-Hydroxyglutamate + NADH + H+ (R04444, EC 1.2.1.88). Catalysed by 1-pyrroline-5-carboxylate dehydrogenase: pruA.
* L-erythro-4-Hydroxyglutamate <=> L-1-Pyrroline-3-hydroxy-5-carboxylate. L-1-Pyrroline-3-hydroxy-5-carboxylate + NADP+ + 2 H2O <=> L-erythro-4-Hydroxyglutamate + NADPH + H+ (R04445, EC 1.2.1.88). Catalysed by 1-pyrroline-5-carboxylate dehydrogenase: pruA.
* L-erythro-4-Hydroxyglutamate <=> L-4-Hydroxyglutamate semialdehyde. L-erythro-4-Hydroxyglutamate + NADH + H+ <=> L-4-Hydroxyglutamate semialdehyde + NAD+ + H2O (R05051, EC 1.2.1.88). Catalysed by 1-pyrroline-5-carboxylate dehydrogenase: pruA.
* Pyridoxine <=> Pyridoxine phosphate. ATP + Pyridoxine <=> ADP + Pyridoxine phosphate (R01909, EC 2.7.1.35). Catalysed by pyridoxine kinase: pdxY (PVK37_07435).
* Acetate <=> Acetyl adenylate. ATP + Acetate <=> Diphosphate + Acetyl adenylate (R00316, EC 6.2.1.1). Catalysed by acetyl-CoA synthetase: acs.
* Acetyl adenylate <=> Acetyl-CoA. Acetyl adenylate + CoA <=> AMP + Acetyl-CoA (R00236, EC 6.2.1.1). Catalysed by acetyl-CoA synthetase: acs.
* Acetaldehyde <=> Acetate. Acetaldehyde + NAD+ + H2O <=> Acetate + NADH + H+ (R00710, EC 1.2.1.3). Catalysed by aldehyde dehydrogenase (NAD+): PVK37_10540.
* Pyruvate <=> Acetyl-CoA. Pyruvate + CoA + NAD+ <=> Acetyl-CoA + CO2 + NADH + H+ (R00209, EC 1.2.1.104). Catalysed by dihydrolipoyl dehydrogenase: lpdA; pyruvate dehydrogenase E2 component (dihydrolipoyllysine-residue acetyltransferase): sucB (PVK37_29160).
* Pyruvate <=> L-Cysteine. L-Cysteine + H2O <=> Hydrogen sulfide + Pyruvate + Ammonia (R00782, EC 4.4.1.13). Catalysed by cysteine-S-conjugate beta-lyase: PVK37_25155.
* L-Cystine <=> Thiocysteine. L-Cystine + H2O <=> Pyruvate + Ammonia + Thiocysteine (R02408, EC 4.4.1.13). Catalysed by cysteine-S-conjugate beta-lyase: PVK37_25155.
* Pyruvate <=> Mercaptopyruvate. Mercaptopyruvate + Thioredoxin <=> Hydrogen sulfide + Pyruvate + Thioredoxin disulfide (R03105, EC 2.8.1.2). Catalysed by thiosulfate/3-mercaptopyruvate sulfurtransferase: PVK37_03630.
* Phosphoenolpyruvate <=> Pyruvate. Nucleoside triphosphate + Pyruvate <=> NDP + Phosphoenolpyruvate (R02320, EC 2.7.1.40). Catalysed by pyruvate kinase: pyk.
* Phosphoenolpyruvate <=> Enolpyruvoyl-2-diphospho-5'-guanosine. Phosphoenolpyruvate + GTP <=> Enolpyruvoyl-2-diphospho-5'-guanosine + Diphosphate (R12646, EC 2.7.7.105). Catalysed by 2-phospho-L-lactate/phosphoenolpyruvate guanylyltransferase: cofC.
* Enolpyruvoyl-2-diphospho-5'-guanosine <=> Dehydro coenzyme F420-0. Enolpyruvoyl-2-diphospho-5'-guanosine + 7,8-Didemethyl-8-hydroxy-5-deazariboflavin <=> GMP + Dehydro coenzyme F420-0 (R12648, EC 2.7.8.28). Catalysed by LPPG:FO 2-phospho-L-lactate transferase: cofD.
* 2-Oxoglutarate <=> Succinyl-CoA. 2-Oxoglutarate + CoA + NAD+ <=> Succinyl-CoA + CO2 + NADH + H+ (R08549, EC 1.2.1.105). Catalysed by dihydrolipoyl dehydrogenase: lpdA.
* D-Glutamate <=> D-Glutamine. D-Glutamine + H2O <=> D-Glutamate + Ammonia (R01579, EC 3.5.1.2). Catalysed by phosphoribosylformylglycinamidine synthase subunit PurQ / glutaminase: purQ.
* (S)-Methylmalonate semialdehyde <=> Methylmalonate. (S)-Methylmalonate semialdehyde + NAD+ + H2O <=> Methylmalonate + NADH + H+ (R03869, EC 1.2.1.3). Catalysed by aldehyde dehydrogenase (NAD+): PVK37_10540.
* (S)-Methylmalonate semialdehyde <=> L-3-Aminoisobutanoate. L-3-Aminoisobutanoate + 2-Oxoglutarate <=> (S)-Methylmalonate semialdehyde + L-Glutamate (R04188, EC 2.6.1.22). Catalysed by 4-aminobutyrate aminotransferase / (S)-3-amino-2-methylpropionate transaminase / 5-aminovalerate transaminase: gabT.
* 2-Methylpropanoyl-CoA <=> [Dihydrolipoyllysine-residue (2-methylpropanoyl)transferase] S-(2-methylpropanoyl)dihydrolipoyllysine. 2-Methylpropanoyl-CoA + Enzyme N6-(dihydrolipoyl)lysine <=> CoA + [Dihydrolipoyllysine-residue (2-methylpropanoyl)transferase] S-(2-methylpropanoyl)dihydrolipoyllysine (R02662, EC 2.3.1.168). Catalysed by 2-oxoisovalerate dehydrogenase E2 component (dihydrolipoyl transacylase): PVK37_21470.
* Maleylpyruvate <=> 3-Fumarylpyruvate (R03868, EC 5.2.1.4). Catalysed by maleylpyruvate isomerase: PVK37_27845.
* L-Phenylalanine <=> 2-Phenylacetamide. L-Phenylalanine + Oxygen <=> 2-Phenylacetamide + CO2 (R00698, EC 1.11.1.21). Catalysed by catalase-peroxidase: katG (PVK37_25145).
* 3-(4-Hydroxyphenyl)pyruvate <=> (S)-4-Hydroxymandelate. 3-(4-Hydroxyphenyl)pyruvate + Oxygen <=> (S)-4-Hydroxymandelate + CO2 (R06632, EC 1.13.11.46). Catalysed by 4-hydroxymandelate synthase: hppD (PVK37_21320).
* Mandelonitrile <=> Prunasin. Prunasin + H2O <=> Mandelonitrile + D-Glucose (R02558, EC 3.2.1.21). Catalysed by beta-glucosidase: PVK37_21050, PVK37_23195; beta-glucosidase: PVK37_15320.
* Prunasin <=> Amygdalin. Prunasin + D-Glucose <=> Amygdalin + H2O (R02985, EC 3.2.1.21). Catalysed by beta-glucosidase: PVK37_21050, PVK37_23195; beta-glucosidase: PVK37_15320.
* Quercetin <=> Isoquercitrin. Isoquercitrin + H2O <=> Quercetin + beta-D-Glucose (R13065, EC 3.2.1.21). Catalysed by beta-glucosidase: PVK37_21050, PVK37_23195; beta-glucosidase: PVK37_15320.
* 4-Coumaryl alcohol <=> p-Hydroxyphenyl lignin (R04007, EC 1.11.1.21). Catalysed by catalase-peroxidase: katG.
* Coniferyl alcohol <=> Guaiacyl lignin (R02596, EC 1.11.1.21). Catalysed by catalase-peroxidase: katG.
* Sinapyl alcohol <=> Syringyl lignin (R03919, EC 1.11.1.21). Catalysed by catalase-peroxidase: katG.
* Itaconate <=> Itaconyl-CoA. ATP + Itaconate + CoA <=> ADP + Orthophosphate + Itaconyl-CoA (R02404, EC 6.2.1.5). Catalysed by succinyl-CoA synthetase alpha subunit: sucD; succinyl-CoA synthetase beta subunit: sucC.
* D-Ribulose 5-phosphate <=> D-Ribulose. ATP + D-Ribulose <=> ADP + D-Ribulose 5-phosphate (R01526, EC 2.7.1.16). Catalysed by L-ribulokinase: araB (PVK37_23495).
* GTP <=> Guanosine 3'-diphosphate 5'-triphosphate. ATP + GTP <=> AMP + Guanosine 3'-diphosphate 5'-triphosphate (R00429, EC 2.7.6.5). Catalysed by GTP diphosphokinase / guanosine-3',5'-bis(diphosphate) 3'-diphosphatase: PVK37_17430, PVK37_28950.
* Guanosine 3',5'-bis(diphosphate) <=> GDP. Guanosine 3',5'-bis(diphosphate) + H2O <=> GDP + Diphosphate (R00336, EC 3.1.7.2). Catalysed by GTP diphosphokinase / guanosine-3',5'-bis(diphosphate) 3'-diphosphatase: PVK37_17430, PVK37_28950.
* GDP <=> GTP. GTP + Pyruvate <=> GDP + Phosphoenolpyruvate (R00430, EC 2.7.1.40). Catalysed by pyruvate kinase: pyk.
* Guanine <=> GMP. GMP + Diphosphate <=> Guanine + 5-Phospho-alpha-D-ribose 1-diphosphate (R01229, EC 2.4.2.8). Catalysed by hypoxanthine phosphoribosyltransferase: hpt (PVK37_04510).
* Xanthine <=> Xanthosine 5'-phosphate. Xanthosine 5'-phosphate + Diphosphate <=> Xanthine + 5-Phospho-alpha-D-ribose 1-diphosphate (R02142, EC 2.4.2.8). Catalysed by hypoxanthine phosphoribosyltransferase: hpt.
* Xanthosine <=> Xanthine. Xanthosine + Orthophosphate <=> Xanthine + alpha-D-Ribose 1-phosphate (R02297, EC 2.4.2.1). Catalysed by purine-nucleoside phosphorylase: deoD.
* dGTP <=> dGMP. dGTP + H2O <=> dGMP + Diphosphate (R01855, EC 3.6.1.-). Catalysed by XTP/dITP diphosphohydrolase: rdgB (PVK37_12365).
* Deoxyguanosine <=> Guanine. Deoxyguanosine + Orthophosphate <=> Guanine + 2-Deoxy-D-ribose 1-phosphate (R01969, EC 2.4.2.1). Catalysed by purine-nucleoside phosphorylase: deoD.
* Tetrahydrofolate <=> 10-Formyltetrahydrofolate. L-Methionyl-tRNA + 10-Formyltetrahydrofolate <=> Tetrahydrofolate + N-Formylmethionyl-tRNA (R03940, EC 2.1.2.9). Catalysed by methionyl-tRNA formyltransferase: fmt (PVK37_17760).
* Tetrahydrofolate <=> 5,10-Methenyltetrahydrofolate. 5'-Phosphoribosylglycinamide + 5,10-Methenyltetrahydrofolate + H2O <=> 5'-Phosphoribosyl-N-formylglycinamide + Tetrahydrofolate (R04326, EC 2.1.2.2). Catalysed by phosphoribosylglycinamide formyltransferase 1: purN.
* Thiosulfate <=> Sulfite. Thiosulfate + Cyanide ion <=> Sulfite + Thiocyanate (R01931, EC 2.8.1.1). Catalysed by thiosulfate/3-mercaptopyruvate sulfurtransferase: PVK37_03630.

The pathway described above: Metabolic pathways - Micromonospora cathayae
KEGG pathway mcay01100
